pyruvate decarboxylation in Arabidopsis thaliana
Subsystem of Arnold2014_WT_Cntl_Loopless_Cyclic (HAHerrmann/FluxSamplingCol0Fum2), a genome-scale metabolic model of Arabidopsis thaliana. It holds 3 reactions and 7 genes.

1. Pyr dehydrogenase (PyrDH1_m), EC 2.2.1.6, 1.2.4.1
   ThPP, Thiamine pyrophosphate + Pyruvate + H+, proton -> CO2, carbon dioxide + 2-(alpha-Hydroxyethyl)thiamine diphosphate  (mitochondrion)
   Genes: 2*(E1 ALPHA) and 2*(MAB1)

2. Pyr dehydrogenase (PyrDH2_m), EC 1.2.4.1
   Lipoamide + 2-(alpha-Hydroxyethyl)thiamine diphosphate -> ThPP, Thiamine pyrophosphate + Acetyldihydrolipoamide  (mitochondrion)
   Genes: 2*(E1 ALPHA) and 2*(MAB1)

3. DHL acetyltransferase (DHLAcT_m), EC 2.3.1.12
   CoA + Acetyldihydrolipoamide -> Acetyl-Coenzyme A + Dihydrolipoamide  (mitochondrion)
   Genes: 3*(LTA3 or AT3G13930 or AT1G54220)

Genes: 2*, E1 ALPHA, MAB1, 3*, LTA3, AT3G13930, AT1G54220